Reactions with no subsystem in Streptococcus pneumoniae GA47360
Subsystem of AGORA2 Streptococcus pneumoniae GA47360, a genome-scale metabolic model of Streptococcus pneumoniae GA47360, version 2.01. It holds 4 reactions and 5 genes.

1. ATP synthase (four protons for one ATP), EC 3.6.3.14
   ADP [cytosol] + 4 H+ [extracellular space] + phosphate [cytosol] → ATP [cytosol] + H2O [cytosol] + 3 H+ [cytosol]
   Genes: SPAR92_RS10330 and unknown genes and SPAR92_RS10335 and SPAR92_RS10325 and unknown genes and SPAR92_RS10320 and SPAR92_RS10315

2. Trimethylamine N-oxide reductase (menaquinol 8), EC 1.6.6.9
   H+ + Menaquinol 8 + Trimethylamine N-oxide → H2O + Menaquinone 8 + trimethylamine  (cytosol)

3. bio1
   0.0079397 10-Formyltetrahydrofolate + 0.0079397 2-Demethylmenaquinone 8 + 0.0079397 5-Methyltetrahydrofolate + 0.0079397 acyl carrier protein + 0.0018061 Peptidoglycan polymer (n subunits) + 0.0079397 Adenosylcobalamin + 0.0018061 Anteisoheptadecanoyllipoteichoic acid (n=24), linked, unsubstituted + 0.0018061 Anteisoheptadecanoyllipoteichoic acid (n=24), linked, N-acetyl-D-glucosamine + 0.0018061 Anteisoheptadecanoyllipoteichoic acid (n=24), linked, D-alanine substituted + 0.0018061 Anteisoheptadecanoyllipoteichoic acid (n=24), linked, glucose substituted + 0.26756 L-alanine + 0.0079397 S-Adenosyl-L-methionine + 0.1934 L-arginine + 0.14833 L-asparagine + 0.14833 L-aspartate + 41.2914 ATP + 0.0079397 calcium(2+) + 0.0079397 Chloride + 0.0085871 cardiolipin (tetraoctadecanoyl, n-C18:0) + 0.0085871 cardiolipin (14-methyl-hexadecanoyl, anteiso-C17) + 0.0085871 cardiolipin (15-methyl-hexadecanoyl, iso-C17) + 0.0079397 CoA + 0.0079397 Co2+ + 0.026124 CTP + 0.0079397 Cu2+ + 0.056954 L-cysteine + 0.016179 dATP + 0.010697 dCTP + 0.010697 dGTP + DNA replication + 0.016179 dTTP + 0.0079397 FAD + 0.0079397 Fe2+ + 0.0079397 Fe3+ + 0.261 L-glutamine + 0.261 L-glutamate + 0.40933 Glycine + 0.0018061 glycerol teichoic acid (n=45), linked, unsubstituted + 0.0018061 glycerol teichoic acid (n=45), linked, D-ala substituted + 0.0018061 glycerol teichoic acid (n=45), linked, glucose substituted + 0.0079397 Reduced glutathione + 0.042403 GTP + 41.257 H+ + 0.081948 L-histidine + 0.0018061 Isoheptadecanoyllipoteichoic acid (n=24), linked, unsubstituted + 0.0018061 Isoheptadecanoyllipoteichoic acid (n=24), linked, N-acetyl-D-glucosamine + 0.0018061 Isoheptadecanoyllipoteichoic acid (n=24), linked, D-alanine substituted + 0.0018061 Isoheptadecanoyllipoteichoic acid (n=24), linked, glucose substituted + 0.27043 L-isoleucine + 0.0079397 potassium + 0.34746 L-leucine + 0.3237 L-lysine + 0.1135 L-methionine + 0.0079397 magnesium + 0.0079397 Mn2+ + 0.0079397 Menaquinone 8 + 0.0079397 NAD+ + 0.0079397 NADP+ + 0.0085871 phosphatidylethanolamine (dioctadecanoyl, n-C18:0) + 0.0085871 Phosphatidylethanolamine (14-methyl-hexadecanoyl, anteiso-C17) + 0.0085871 Phosphatidylethanolamine (15-methyl-hexadecanoyl, iso-C17) + 0.0085871 Phosphatidylglycerol (dioctadecanoyl, n-C18:0) + 0.0085871 Phosphatidylglycerol (14-methyl-hexadecanoyl, anteiso-C17) + 0.0085871 Phosphatidylglycerol (15-methyl-hexadecanoyl, iso-C17) + 0.17619 L-phenylalanine + 0.0079397 Protoheme + 0.16103 L-proline + Protein biosynthesis + 0.0079397 Putrescine + 0.0079397 Pyridoxal 5-phosphate + 0.0079397 Ubiquinone-8 + 0.0079397 Riboflavin + RNA transcription + 0.21675 L-serine + 0.0079397 Siroheme + 0.0079397 sulfate + 0.0079397 Spermidine + 0.0018061 Stearoyllipoteichoic acid (n=24), linked, unsubstituted + 0.0018061 Stearoyllipoteichoic acid (n=24), linked, N-acetyl-D-glucosamine + 0.0018061 Stearoyllipoteichoic acid (n=24), linked, D-alanine substituted + 0.0018061 Stearoyllipoteichoic acid (n=24), linked, glucose substituted + 0.0018061 minor teichoic acid (acetylgalactosamine glucose phosphate, n=30) + 0.0079397 5,6,7,8-Tetrahydrofolate + 0.0079397 Thiamine diphosphate + 0.18684 L-threonine + 0.054496 L-tryptophan + 0.11104 L-tyrosine + 0.0018061 Undecaprenyl diphosphate + 0.028225 UTP + 0.30772 L-valine + 0.0079397 Zinc → 0.0072242 Peptidoglycan polymer (n-1 subunits) + 41.257 ADP + 0.0079397 apoprotein + Produced biomass + 0.0079397 Cobinamide + 0.0079397 5,6-Dimethylbenzimidazole + 45.354 H2O + 41.2491 phosphate + 0.1849 Diphosphate  (cytosol)

4. Trimethylamine N-oxide reductase (demethylmenaquinol 8), EC 1.6.6.9
   2-Demethylmenaquinol 8 + H+ + Trimethylamine N-oxide → 2-Demethylmenaquinone 8 + H2O + trimethylamine  (cytosol)